One subsystem of AGORA2 Escherichia coli EPEC C342 62, a genome-scale metabolic model of Escherichia coli EPEC C342 62, version 2.01: 580 reactions and 116 genes.

- ATP + H2O => ADP + H+ + phosphate in the cytosol. Demand for ATP, Cytosolic, no gene assigned.
- => DNA replication in the cytosol. DNA replication, encoded by unknown gene and BE74_RS02600 and (WP_000059111.1 or BE74_RS03140) and (WP_001281242.1 or BE74_RS11195) and unknown gene and BE74_RS16615 and unknown gene and BE74_RS06355 and BE74_RS20450 and (BE74_RS15910 or WP_001382110.1) and unknown genes and BE74_RS03145 and (WP_000918827.1 or BE74_RS06190 or WP_001282584.1) and BE74_RS06385 and unknown gene and (BE74_RS03155 or WP_000072067.1) and BE74_RS21785 and BE74_RS10335 and BE74_RS01965 and (BE74_RS0125790 or BE74_RS01255 or BE74_RS15750 or BE74_RS08895 or WP_000290820.1) and unknown gene and BE74_RS19560.
- => Protein biosynthesis in the cytosol. Protein biosynthesis, encoded by BE74_RS10400 and BE74_RS05605 and BE74_RS05045 and BE74_RS05055 and BE74_RS05050 and BE74_RS05025 and (BE74_RS21260 or BE74_RS0126450) and BE74_RS13660 and BE74_RS05000 and BE74_RS05010 and BE74_RS05020 and BE74_RS05600 and BE74_RS03460 and BE74_RS06195 and BE74_RS05410 and BE74_RS05085 and BE74_RS05060 and BE74_RS05090 and BE74_RS01680 and BE74_RS09260 and BE74_RS22540 and BE74_RS05030 and BE74_RS13670 and BE74_RS05065 and BE74_RS04755 and BE74_RS03455 and BE74_RS18040 and BE74_RS12915 and BE74_RS21765 and BE74_RS04995 and BE74_RS0124515 and BE74_RS00505 and BE74_RS05040 and BE74_RS05700 and BE74_RS01675 and BE74_RS09275 and BE74_RS00500 and BE74_RS05120 and unknown gene and BE74_RS14045 and BE74_RS05405 and BE74_RS00800 and BE74_RS11730 and BE74_RS01685 and (BE74_RS05150 or WP_000004454.1) and BE74_RS09885 and unknown gene and BE74_RS04960 and BE74_RS12965 and BE74_RS03135 and BE74_RS13665 and BE74_RS19550 and (BE74_RS21255 or BE74_RS01960) and BE74_RS17845 and BE74_RS20205 and BE74_RS0123650 and unknown gene and BE74_RS08360 and BE74_RS03825 and BE74_RS05070 and BE74_RS00510 and BE74_RS03830 and BE74_RS05005 and BE74_RS05015 and BE74_RS13650 and BE74_RS05075 and BE74_RS05110 and unknown gene and BE74_RS04965 and BE74_RS05080 and BE74_RS05100 and BE74_RS21860 and (BE74_RS07290 or BE74_RS00910) and BE74_RS05035 and BE74_RS0126455 and BE74_RS05105 and BE74_RS13655.
- => RNA transcription in the cytosol. RNA transcription, encoded by BE74_RS01665 and unknown genes and BE74_RS09440 and BE74_RS01670 and (BE74_RS06185 or WP_000437371.1) and BE74_RS09270 and BE74_RS10700 and BE74_RS05115 and BE74_RS06240 and (BE74_RS05680 or WP_001031057.1) and (WP_000239730.1 or BE74_RS0126650).
Boundary reactions, cytosol, leaves the system: 4-Hydroxy-benzyl alcohol; 5-deoxyribose; 5-Methylthio-D-ribose; S-Adenosyl-4-methylthio-2-oxobutanoate; glycolaldehyde; Hydroquinone; Sodium; Biotin; 5-Deoxyadenosine; glycine betaine; KDO(2)-lipid IV(A) with laurate; [ThiS protein].
Boundary reactions, cytosol, both ways: 4,5-dihydroxy-2,3-pentanedione; Produced biomass; 5,6-Dimethylbenzimidazole; Sulfur; Thiocarboxy-[ThiS protein].
Boundary reactions, extracellular space, both ways: 1,5-Diaminopentane; 1-hydroxy S-ibuprofen; 1-hydroxy S-ibuprofen-glucuronide; 1-OH-midazolam-glucuronide; 1-OH-midazolam; 2-Dehydro-3-deoxy-D-gluconate; 2-Demethylmenaquinone 8; 2-hydroxy-atorvastatin-acid / ortho-hydroxy-atorvastatin acid; 2-hydroxy-atorvastatin-acyl-glucuronide; 2-hydroxy-atorvastatin-lactone / ortho-hydroxy-atorvastatin lactone; 2-hydroxy-atorvastatin-lactone-glucuronide; 2-hydroxy-S-ibuprofen; 2-hydroxy S-ibuprofen-glucuronide; 2-Hydroxyphenylacetate; 2-Oxobutanoate; 2-Hydroxycarbamazepine; 2-Hydroxy Carbamazepine Glucuronide; 2-Hydroxymetronidazole; 2-Hydroxymetronidazole Glucuronide; L-dopa; 3-hydroxy S-ibuprofen; 3-hydroxy S-ibuprofen-glucuronide; 3-methoxy-acetaminophen; 3-Hydroxycarbamazepine; 3-Hydroxy Carbamazepine Glucuronide; 3-Hydroxydesloratadine; 3-Hydroxydesloratadine Glucuronide; 3-Hydroxy N-Desethylamiodarone (3-Hydroxy_MDEA) (M8); 3-Hydroxy N-Desethylamiodarone Glucuronide (3-Hydroxy_MDEA_Glc) (M15); 3-Hydroxymorphinan; 3-Hydroxymorphinan O-Glucuronide; 4-Aminobutanoate; 4-Aminobenzoate; 4-Dehydroxytempol; 4-Dehydroxytempol 1-O-Glucuronide; 4-OH-midazolam-glucuronide; (4-hydroxyphenyl)acetaldehyde; 4-Hydroxydiclofenac; 4-Hydroxydiclofenac Glucuronide; 4-Hydroxybenzyl Ketoprofen; 4-Hydroxybenzyl Ketoprofen Glucuronide; 4-Hydroxy Levamisole (M1); 4-Hydroxy Levamisole Glucuronide; 4-Hydroxymethamphetamine; 4-Hydroxymethamphetamine Glucuronide; 4-Hydroxypropanolol; 4-Hydroxypropranolol Glucuronide; 4-Hydroxytriazolam; 4-Hydroxy Triazolam Glucuronide; 4-Hydroxyvoriconazole; 4-Hydroxyvoriconazole Glucuronide; 4-OH-midazolam; 5-Aminosalicylic Acid (Mesalamine); 5-Fluorouracil; 5-Methyltetrahydrofolate; 5-Hydroxy-Sulfapyridine; 5-Hydroxy-Sulfapyridine-O-Glucuronide; 5-hydroxy-fluvastatin; 5-hydroxy-fluvastatin-glucuronide; 6-beta-OH-gliclazide; 6-beta-OH-gliclazide-glucuronide; 6-hydroxy-fluvastatin; 6-hydroxy-fluvastatin-glucuronide; 7-Aminoclonazepam; 7-beta-OH-gliclazide; 7-beta-OH-gliclazide-glucuronide; 7-Dehydrochenodeoxycholate; 3alpha,12alpha-Dihydroxy-7-oxo-5beta-cholanate; 7-hydroxy-Efavirenz; 7-hydroxy-Efavirenz Glucuronide; 8,14-Dihydroxyefavirenz; 8,14-Dihydroxyefavirenz Glucuronide; 8-hydroxy-Efavirenz; 8-hydroxy-Efavirenz Glucuronide; chenodeoxycholate; L-cysteate(1-); N-Hydroxylated Phenacetin; N-Hydroxylated Phenacetin Glucuronide; R-6-Hydroxywarfarin; R-6-Hydroxywarfarin Glucuronate; R-7-Hydroxywarfarin; R-7-Hydroxy Warfarin Glucuronate; R-8-Hydroxywarfarin; R-8-Hydroxywarfarin Glucuronate; S-4-Hydroxywarfarin; S-4-Hydroxywarfarin Glucuronate; S-6-Hydroxywarfarin; S-6-Hydroxywarfarin Glucuronate; Acetate; N-Acetyl-5-Aminosalicylic Acid; Acetyl 4-Aminobenzoylglycine; Acetyl 4-Aminobenzoylglycine Glucuronide; Acetaldehyde; N-acetyl-D-glucosamine; N-Acetylisoniazid; acetaminophen/ paracetamol; Acetaminophen Glucuronide; Acetaminophen glucuronide; Adenosine; Adenosylcobalamin; 2-Oxoglutarate; D-alanine; L-alanine; L-alanyl-L-aspartate; L-alanyl-L-glutamine; L-alanyl-L-glutamate; L-alanylglycine; L-alanyl-L-histidine; L-alanyl-L-leucine; L-alanyl-L-threonine; Allantoin; 4-Hydroxyalprazolam; 4-Hydroxyalprazolam Glucuronide; Alpha-Hydroxyalprazolam; Alpha-Hydroxyalprazolam Glucuronide; Desmethylalfentanil (AM14); Desmethylalfentanil Glucuronide (AM14 Glucuronide); AM1c (cyclosporine); AM1c-glucuronide (cyclosporine); N-(4-Hydroxyphenyl)Propanamide (AM5); N-(4-Hydroxyphenyl)Propanamide Glucuronide (AM5 Glucuronide); Desmethylnoralfentanil (AM6); Desmethylnoralfentanil Glucuronide (AM6 Glucuronide); Amiodarone; Carboxylamiodarone (M12); Carboxylamiodarone Glucuronide (M19); Amiodarone Glucuronide (M16); 4-Aminobenzoylglycine; 4-Aminobenzoylglycine Glucuronide; Oxidation Product Of M3 M6; Amantadine M6 Glucuronide; 7-Amino Nitrozepam; L-arabinose; Arbutin; L-arginine; L-asparagine; arsenite; arsenate; L-aspartate; atorvastatin-acid; atorvastatin-acyl-glucuronide / G2; atorvastatin-ether-glucuronide -G1; atorvastatin-lactone; atorvastatin-lactone-ether-glucuronide / G3; (Bis-(P-Hydroxyphenyl)-Pyridyl-2-Methane; Bis-(P-Hydroxy-Phenyl)-Pyridyl-2-Methane Glucuronide; BILR 355; BILR M10; BILR M12; BILR M14.
Boundary reactions, extracellular space, both ways: BILR M15; BILR M16; BILR M7; Bosentan; Bosentan Glucuronide; Biotin; butanesulfonate; benzoate; Benzoic Acid Glucuronide; Benzamide; calcium(2+); S-carboxy ibuprofen; S-carboxy ibuprofen glucuronide; Cob(I)alamin; Cob(II)alamin; Carbamazepine; Carbamazepine Glucuronide; Cadmium; CD6168; CD6168 Glucuronide; cellobiose; L-cysteinylglycine; Chloramphenicol; Chloramphenicol 3-Glucuronide; Choline; Cholate; Citrate; Chloride; Celecoxib; Carboxycelecoxib; Carboxycelecoxib Glucuronide; Celecoxib Glucuronide; Clopidogrel Carboxylic Acid; Clopidogrel Acyl-Beta-D-Glucuronide; Carbon dioxide; Co2+; L-Carnitine; cerivastatin-M1; cerivastatin-M23; cytosine; crotonobetaine; Cu2+; cerivastatin-M1-glucuronide; cerivastatin-M23-glucuronide; Cyanate; Cytidine; Clonazepam; Deaminated Amiodarone (M5); Deaminated Amiodarone Glucuronide (M14); 2-deoxyadenosine; Diclofenac; Diclofenac Acyl Glucuronide; deoxycholic acid; Deoxycytidine; Di-N-Desethylamiodarone (DDEA); Di-N-Desethylamiodarone Glucuronide Conjugate (DDEA_Glc); Desmethylastemizole; Desmethylastemozole Glucuronide; Gemcitabine; 2,2-Difluorodeoxyuridine; glycochenodeoxycholate; Deoxyguanosine; 2,3-dihydroxicinnamic acid; 3-(2,3-Dihydroxyphenyl)propanoate; Digoxin; Digoxin 16-Glucuronide; Deoxyinosine; Deleobuvir; Deleobuvir Glucuronide; Dimethylamine; Dimethyl sulfide; Dimethyl sulfoxide; 5-O-Desmethyl Donepezil; 6-O-Desmethyldonepezil; Donepezil Metabolite M11; Donepezil Metabolite M12; Donepezil Metabolite M13; Donepezil Metabolite M14; Donepezil Metabolite M9; Etravarine Dihydroxylated (M4, M5, M6); Etravarine Dihydroxylated Glucuronide; Dihydroxyvoriconazole; Dihydroxyvoriconazole Glucuronide; Dopamine; 2-deoxy-D-ribose; Deoxyuridine; Dextrorphan; Dextrorphan O-Glucuronide; Efavirenz; Efavirenz Glucuronide; Eltrombopag; Eltrombopag Glucuronide (M2); Eltrombopag M3 (Glucuronide Conjugate); Eltrombopag M4 (Glucuronide Conjugate); Estradiol c; 17beta-estradiol 3-glucosiduronic acid; Estriol c; 16-Glucuronide-estriol; Estrone cytosol; estrone 3-glucosiduronic acid; Ethanolamine; ethanesulfonate; Ethanol; Ezetimibe; Ezetimibe Glucuronide; formaldehyde; 5-Fluorocytosine; Fe2+; Fe3+; Ferrichrome; Folate; Formate; D-Fructose; D-Fructuronate; L-Fucose 1-phosphate; Fumarate; fluvastatin; fluvstatin-glucuronide; des-isopropyl-dihydro-fluvastatin-tetranor; des-isopropyl-dihydro-fluvastatin-tetranor-glucuronide; D-Glucose 6-phosphate; D-Galactose; D-Galactarate; D-Galactonate; galactitol; D-Galacturonate; D-Glucosamine; gamma-butyrobetaine; glycocholate; glucuronide-conjugate of 3-methoxy-acetaminophen; D-glucose; D-gluconate; D-glucarate(2-); D-glucuronate; L-glutamine; Galantamine; Galantamine Glucuronide; L-glutamate; Glycine; Glycyl-L-asparagine; Glycyl-L-aspartate; glycine betaine; Glycerol; Glycerol 3-phosphate; Gly-Cys; Glycyl-L-glutamine; Glycyl-L-glutamate; Glycylleucine; Glycyl-L-methionine; Glycylphenylalanine.
Boundary reactions, extracellular space, both ways: Glycylproline; Glycyl-L-tyrosine; Gemfibrozil; Gemfibrozil 1-O-Beta-Glucuronide; Gemfibrozil M1 (4-Ring Hydroxylated Metabolite); Gemfibrozil M2 (Benzyl Alcohol Metabolite); Gemfibrozil M3 (Benzoic Acid Metabolite); M3 Glucuronide; M2 Glucuronide; M1 Glucuronide; Guanosine; glucuronide-thiomethyl-acetaminophen conjugate; proton; Hydrogen; Water; Hexadecanoate (n-C16:0); hexanesulfonate; Hg2+; L-histidine; Hesperetin; Hesperetin 3,7-Diglucuronide; Hesperetin 3-O-Glucuronide (Aglycone Of Hesperidin); Hesperetin 3-O-Sulfate; Hesperetin 3-O-Glucuronide 7-Sulfate; Hesperetin 7-O-Glucuronide (Aglycone Of Hesperidin); Hesperetin 7-O-Sulfate; Hesperetin 7-O-Glucuronide 3-Sulfate; Hypoxanthine; ibuprofen-S; ibuprofen acyl glucuronide; L-Idonate; L-isoleucine; Indomethacin; Indomethacin Glucuronide; indole-3-acetate; Indole; Inosine; Indinavir; Indanyl Glucuronide M1; Isethionic acid; Isoniazid; Isosorbide 5-Mononitrate; Isosorbide 5-Mononitrate 2-Beta-D-Glucuronide; potassium; Ketoprofen (2-(3-Benzoylphenyl)Propionic Acid); Ketoprofen Glucuronide; D-lactate; L-lactate; Lactulose; Lactose; L-leucine; Losartan-E3174/ losartan-M6; Losartan; Losartan-N1-glucuronide; Losartan-M4 (glucuronide derivative); Losartan-N2-glucuronide / Losartan-M7; L-lysine; L-malate; Maltose; Maltohexaose; maltotriose; D-Mannose; D-Mannose 6-phosphate; mannotriose (beta-1,4); Midazolam; Midazolam Glucuronide; Midazolam-Glucuronide; Melibiose; methanol; D-Methionine; L-methionine; L-methionyl-L-alanine; L-methionine-R-sulfoxide; L-Methionine Sulfoxide; magnesium; Misonidazole; Misonidazole Glucuronide; Mn2+; D-Mannitol; 3-(n-Morpholino)Propanesulfonic Acid; Menaquinone 7; Menaquinone 8; Morphine; Morphine 3-Glucuronide; Morphine 6-Glucuronide; methanesulfonate; Metronidazole; Metronidazole Beta-D-Glucuronide; Sodium; Nicotinate; Nicotinamide; Nitrosochloramphenicol; Ammonium; NMN; Nitrite; Nitrate; Nisoldipine (M5); Nisoldipine (M5) Glucuronide; Norverapamil; Norverapamil Glucuronide; Nitrazepam, Benzalin, Neozepam; O2; octadecanoate (n-C18:0); O-Desmethylepigalantamine; O-Desmethylepigalantamine Glucuronide; O-Desmethylgalantamine; O-Desmethylgalantamine Glucuronide; Etravarine Monohydroxylated (M1, M2, M3); Etravarine Monohydroxylated Glucuronide (M7); P-Hydroxyphenobarbital; Phenobarbital O-Glucuronide; Ornithine; oxalate(2-); phenylacetate; Lead; p-Cresol; L-phenylalanine; Protoheme; p-hydroxyphenylpropionic acid; 3-(3-Hydroxyphenyl)Propionate Glucuronide; Phenacetin Glucuronide; hydrogenphosphate; Pimelate; (R)-Pantothenate; Propionate; Diphosphate; Phenylpropanoate; L-proline; Probenecid; Probenecid Acyl Beta-D-Glucuronide; Prontosil; Prontosil Glucuronide; Propranolol; Propranolol Glucuronide; Paroxetine Mi; Paroxetine Mii; Paroxetine Mii Glucuronide; Paroxetine Mi Glucuronide; Putrescine; pitavastatin; pitavastatin-glucuronide; pravastatin; pravastatin glucuronide; Pyridoxamine; Pyridoxal; Pyridoxine; R406; Lactam N-Glucuronide Of R406; R529; Glucuronide R529.
Boundary reactions, extracellular space, both ways: R788 (Fostamatinib); Regorafenib; regorafenib-N-ß-glucuronide; Repaglinide; Repaglinide Acyl-Beta-D-Glucuronide; D-ribose; Riboflavin; SKF 104557 (N-Despropyl Ropinirole); SKF 104557 Carbamyl Glucuronide; SKF 96990; SKF 96990 Glucuronide; Hydroxy Ropinirole; SKF 89124 Glucuronide; rosuvastatin; rosuvastatin-glucuronide; Salicin; Sb-611855 (Intermediate Of M3); Sb_Y (Intermediate Of M4); D-glucitol; SCH 488128; SCH 57871; SCH 57871 Glucuronide; selenate; selenite; D-serine; L-serine; Nw 1689 (N-Dealkylated Safinamide); Nw 1689 Acyl Glucuronide; Sulfathiazole; Sulfathiazole Glucuronide; Siroheme; simvastatin-acyl-glucuronide; 2-Sulfamoylacetylphenol; 2-Sulfamoylacetylphenol Glucuronide; simvastatin dihydroxy acid form; SN-38; SN38 glucuronide; sulfate; Spermidine; Sulfinpyrazone; Sulfinpyrazone Glucuronide; Sulfinpyrazone Sulfone; Sulfinpyrazone Sulfone Glucuronide; Sitagliptin; Sitagliptin M3 (Ether Glucuronide Conjugate Of A Hydroxylated Derivative); Sitagliptin M4 (N-Carbomyl Glucuronide Conjugate); Stachyose; Succinate; Sucrose; sulfoacetate; D-Tagaturonate; N-(2-Methyl-3-Chlorophenyl)-Anthranilic Acid; Taurine; taurocholate; taurochenodeoxycholate; Taurodeoxycholic acid; Troglitazone; Troglitazone Glucuronide; 5,6,7,8-Tetrahydrofolate; Thiamin; L-threonine; thiomethyl-sulphoxide-conjugate-acetaminophen; Thymidine; Tolfenamic Acid; Tolfenamic Acid 1A; Tolfenamic Acid 1B; Tolfenamic Acid 1X; Tolfenamic Acid 2; Tolfenamic Acid 2A; Tolfenamic Acid 3; Tolfenamic Acid 4; N-(2-Hydroxymethyl-3-Chlorophenyl)-Anthranilic Acid; N-(2-Hydroxymethyl-3-Chloro-4-Hydroxyphenyl)-Anthranilic Acid; N-(2-Formyl-3-Chlorophenyl) Anthranilic Acid; N-(2-Methyl-3- Chloro-4-Hydroxyphenyl)-Anthranilic Acid; Tolfenamic Acid M4A; N-(2-Methyl-3-Chloro-5-Hydroxyphenyl)-Anthranilic Acid; Tolfenamic Acid M5A; Tolfenamic Acid M5B; N-(2-Carboxy-3-Chlorophenyl)-Anthranilic Acid; N-(2-Methyl-3-Chloro-4-Metoxyphenyl)-Anthranilic Acid; Telmisartan; Telmisartan Glucuronide; trimethylamine; thiomethyl-conjugate-acetaminophen; Trimethylamine N-oxide; Tolcapone; Tolcapone N-Acetyl Amino Metabolite; Tolcapone N-Acetyl Amino Glucuronide; Tolcapone Amine Derivative; Tolcapone Amine Glucuronide; Tolcapone 3-Beta-D-Glucuronide; Tempol 1-O-Glucuronide And 4-O-Glucoside; Tempol 4-O-Glucoside; Tempol 4-O-Glucuronide; Tempol Hydroxylamine; Trehalose; L-tryptophan; thiomethyl-sulphoxide-acetaminophen-glucuronide; thiosulfate(2-); tetradecanoate (n-C14:0); L-tyrosine; uracil; Uridine; L-valine; Xanthine; xanthosine; aldehydo-D-xylose; Zinc.

Subsystem: Exchange/demand reaction